One subsystem of NCI_H226 (SysBioChalmers/EnzymeConstrained_humanModels), a genome-scale metabolic model of Homo sapiens: 10 reactions and 8 genes.

1. HMR_8275, EC 2.4.1.206
   LacCer pool + UDP-N-acetylglucosamine => H+ + lc3Cer + UDP  (Golgi apparatus)
   Genes: B3GNT5

2. HMR_8276, EC 2.4.1.-
   lc3Cer + UDP-galactose => H+ + lc4Cer + UDP  (Golgi apparatus)
   Genes: B3GALT5

3. HMR_8318, EC 2.4.99.6
   CMP-N-acetylneuraminate + lc4Cer => acngalacglcgalgluside heparan sulfate + CMP  (Golgi apparatus)
   Genes: ST3GAL4 or ST3GAL3

4. HMR_8277, EC 2.4.1.-
   lc3Cer + UDP-galactose => H+ + lactoneotetraosylceramide + UDP  (Golgi apparatus)
   Genes: B3GNT3

5. HMR_8278, EC 2.4.1.-
   lactoneotetraosylceramide + UDP-N-acetylglucosamine => H+ + nLc5Cer + UDP  (Golgi apparatus)
   Genes: B3GNT2

6. UDP-GlcNac:Betagal Beta-1, 3-N-Acetylglucosaminyltransferase 3, Golgi Apparatus
   nLc5Cer + UDP-galactose => H+ + nLc6Cer + UDP  (Golgi apparatus)
   Genes: B3GNT3
   Evidence: PMID 10072769

7. HMR_8305
   nLc6Cer + UDP-N-acetylglucosamine => H+ + nLc7Cer + UDP  (Golgi apparatus)
   Genes: B3GNT2

8. HMR_8316, EC 2.4.1.150
   nLc6Cer + UDP-N-acetylglucosamine => G00077 + H+ + UDP  (Golgi apparatus)
   Genes: GCNT2

9. HMR_8337, EC 2.4.99.10
   CMP-N-acetylneuraminate + nLc6Cer => CMP + H+ + VI3NeuAc-nLc6Cer  (Golgi apparatus)
   Genes: ST3GAL6

10. HMR_8325, EC 2.4.99.10
   CMP-N-acetylneuraminate + lactoneotetraosylceramide => CMP + H+ + sialyl-3-paragloboside  (Golgi apparatus)
   Genes: ST3GAL6

Genes: B3GNT5, B3GALT5, B3GNT3, B3GNT2, GCNT2, ST3GAL4, ST3GAL3, ST3GAL6

Subsystem: Blood group biosynthesis